One subsystem of EMBL GEMs Caecibacter massiliensis Marseille P2974, a genome-scale metabolic model of Caecibacter massiliensis Marseille P2974: 9 reactions and 11 genes.
The model file names no subsystems; reactions are grouped by the subsystem or pathway that their identifiers have in BiGG, VMH, KEGG or MetaCyc, so a group may be only a fragment of its pathway.

1. Alanyl aminopeptidase (cys-gly), EC 3.4.13.18
   Cys-Gly + H2O -> L-Cysteine + Glycine  (cytosol)
   Genes: WP_059075933.1 or WP_075582107.1 or WP_075582394.1

2. Cysteine synthase  Thiosulfate, EC 2.5.1.47, 2.5.1.49, 4.2.99.8
   O-Acetyl-L-serine + Reduced thioredoxin + Thiosulfate <-> Acetate + L-Cysteine + H+ + Sulfite + Oxidized thioredoxin  (cytosol)
   Genes: WP_075581921.1

3. Cysteine Desulfhydrase, EC 4.4.1.8
   L-Cysteine + H2O -> Hydrogen sulfide + Ammonium + Pyruvate  (cytosol)
   Genes: WP_075581249.1 or WP_075581616.1

4. Cysteine synthase, EC 2.5.1.65
   O-Acetyl-L-serine + Hydrogen sulfide -> Acetate + L-Cysteine + H+  (cytosol)
   Genes: WP_059076462.1 or WP_075581921.1

5. Cysteine synthase, EC 2.5.1.47, 2.5.1.65
   O-Acetyl-L-serine + Hydrogen sulfide -> Acetate + L-Cysteine  (cytosol)
   Genes: WP_075581921.1

6. 3',5'-bisphosphate nucleotidase, EC 3.1.3.7
   H2O + Adenosine 3',5'-bisphosphate -> AMP + Phosphate  (cytosol)
   Genes: WP_075581958.1

7. Sulfate adenyltransferase, EC 2.7.7.4
   ATP + GTP + H2O + Sulfate -> Adenosine 5'-phosphosulfate + GDP + Phosphate + Diphosphate  (cytosol)
   Genes: WP_075581491.1

8. Serine O-acetyltransferase, EC 2.3.1.30
   Acetyl-CoA + L-Serine <-> O-Acetyl-L-serine + CoA  (cytosol)
   Genes: WP_075582184.1

9. O-acetyl-L-serine sulfhydrylase, EC 2.5.1.47
   O-Acetyl-L-serine + Thiosulfate -> Acetate + S-Sulfo-L-cysteine  (cytosol)
   Genes: WP_075581921.1 or WP_075582261.1

Subsystem: Cysteine Metabolism